output_orthofinder_from_UTI89 (PaulineGHG/aucomana): guanosine ribonucleotides de novo biosynthesis
Organism: an organism or community that the file does not name
4 reactions and 7 genes.

1. nucleoside diphosphate kinase (GDPKIN-RXN)
   GDP + ATP → ADP + GTP  (cytosol)
   Genes: LF82_1474

2. inosine-5'-monophosphate dehydrogenase (IMP-DEHYDROG-RXN)
   NAD+ + IMP + H2O ⇌ XMP + NADH + H+  (cytosol)
   Genes: (LF82_0961) or (LF82_0954) or (LF82_1153) or (LF82_2599)

3. glutamine-hydrolyzing amonia dependent GMP synthetase (GMP-SYN-GLUT-RXN)
   L-glutamine + XMP + H2O + ATP → 2 H+ + L-glutamate + GMP + diphosphate + AMP  (cytosol)
   Genes: LF82_0953

4. guanylate kinase (GUANYL-KIN-RXN)
   ATP + GMP ⇌ ADP + GDP  (cytosol)
   Genes: LF82_0902